A KEGG organism pathway
Organism: Roseiflexus castenholzii (Prokaryotes > Bacteria > Chloroflexota > Roseiflexus) (part 4 of 8)
Projected from a reference pathway through KEGG orthologs, so not all of it need apply to this organism.

[Reaction sequence 48 (genes listed for only part of it)]
8. New starting compound: 4-Methylcatechol <=> 2-Hydroxy-5-methyl-cis,cis-muconic semialdehyde. 4-Methylcatechol + Oxygen <=> 2-Hydroxy-5-methyl-cis,cis-muconic semialdehyde (R05295, EC 1.13.11.2). Catalysed by catechol 2,3-dioxygenase: Rcas_2280.
9. 2-Hydroxy-5-methyl-cis,cis-muconic semialdehyde <=> 2-Hydroxy-5-methyl-cis,cis-muconate. 2-Hydroxy-5-methyl-cis,cis-muconic semialdehyde + NAD+ + H2O <=> 2-Hydroxy-5-methyl-cis,cis-muconate + NADH + H+ (R05353, EC 1.2.1.85). Catalysed by aminomuconate-semialdehyde/2-hydroxymuconate-6-semialdehyde dehydrogenase: Rcas_2406.
10. 2-Hydroxy-5-methyl-cis,cis-muconate <=> 2-Oxo-5-methyl-cis-muconate (R05389, EC 5.3.2.6). Catalysed by 4-oxalocrotonate tautomerase: Rcas_2408.
11. 2-Oxo-5-methyl-cis-muconate <=> 2-Hydroxy-cis-hex-2,4-dienoate. Reaction R05374. No gene is listed for this step.
12. 2-Hydroxy-cis-hex-2,4-dienoate <=> 4-Hydroxy-2-oxohexanoic acid. Reaction R05864. No gene is listed for this step.
13. 4-Hydroxy-2-oxohexanoic acid <=> Pyruvate + Propanal. Reaction R05298. No gene is listed for this step.
14. Propanal <=> Propanoyl-CoA. Reaction R09097. No gene is listed for this step.

[Reaction sequence 49]
1. L-Glutamine <=> Carbamoyl phosphate. 2 ATP + L-Glutamine + HCO3- + H2O <=> 2 ADP + Orthophosphate + L-Glutamate + Carbamoyl phosphate (R00575, EC 6.3.5.5). Catalysed by carbamoyl-phosphate synthase large subunit: Rcas_3357; carbamoyl-phosphate synthase small subunit: Rcas_3359.
2. Carbamoyl phosphate <=> N-Carbamoyl-L-aspartate. Carbamoyl phosphate + L-Aspartate <=> Orthophosphate + N-Carbamoyl-L-aspartate (R01397, EC 2.1.3.2). Catalysed by aspartate carbamoyltransferase catalytic subunit: Rcas_2434.
3. N-Carbamoyl-L-aspartate <=> (S)-Dihydroorotate. (S)-Dihydroorotate + H2O <=> N-Carbamoyl-L-aspartate (R01993, EC 3.5.2.3). Catalysed by dihydroorotase: Rcas_0916, Rcas_1848, Rcas_2435.
4. (S)-Dihydroorotate <=> Orotate. (S)-Dihydroorotate + Fumarate <=> Orotate + Succinate (R01867, EC 1.3.98.1). Catalysed by dihydroorotate dehydrogenase (fumarate): Rcas_2064. Alternatively: (S)-Dihydroorotate + Quinone <=> Orotate + Hydroquinone (R01868, EC 1.3.5.2). Catalysed by dihydroorotate dehydrogenase: Rcas_2437. Alternatively: (S)-Dihydroorotate + NAD+ <=> Orotate + H+ + NADH (R01869, EC 1.3.1.14). Catalysed by dihydroorotate dehydrogenase electron transfer subunit: Rcas_2436; dihydroorotate dehydrogenase (NAD+) catalytic subunit: Rcas_4448.
5. Orotate + 5-Phospho-alpha-D-ribose 1-diphosphate <=> Orotidine 5'-phosphate. Orotidine 5'-phosphate + Diphosphate <=> Orotate + 5-Phospho-alpha-D-ribose 1-diphosphate (R01870, EC 2.4.2.10). Catalysed by orotate phosphoribosyltransferase: Rcas_1987.
6. Orotidine 5'-phosphate <=> UMP. Orotidine 5'-phosphate <=> UMP + CO2 (R00965, EC 4.1.1.23). Catalysed by orotidine-5'-phosphate decarboxylase: Rcas_4349.

[Reaction sequence 50]
1. ADP <=> dADP. dADP + Thioredoxin disulfide + H2O <=> Thioredoxin + ADP (R02017, EC 1.17.4.1). Catalysed by ribonucleoside-diphosphate reductase beta chain: Rcas_3780.
2. dADP <=> dATP. ATP + dADP <=> ADP + dATP (R01137, EC 2.7.4.6). Catalysed by nucleoside-diphosphate kinase: Rcas_0034.
3. New starting compound: GDP <=> dGDP. dGDP + Thioredoxin disulfide + H2O <=> GDP + Thioredoxin (R02019, EC 1.17.4.1). Catalysed by ribonucleoside-diphosphate reductase beta chain: Rcas_3780.
4. dGDP <=> dGTP. ATP + dGDP <=> ADP + dGTP (R01857, EC 2.7.4.6). Catalysed by nucleoside-diphosphate kinase: Rcas_0034.
5. New starting compound: CDP <=> dCDP. dCDP + Thioredoxin disulfide + H2O <=> Thioredoxin + CDP (R02024, EC 1.17.4.1). Catalysed by ribonucleoside-diphosphate reductase beta chain: Rcas_3780.
6. dCDP <=> dCTP. ATP + dCDP <=> ADP + dCTP (R02326, EC 2.7.4.6). Catalysed by nucleoside-diphosphate kinase: Rcas_0034.
7. New starting compound: UDP <=> dUDP. dUDP + Thioredoxin disulfide + H2O <=> Thioredoxin + UDP (R02018, EC 1.17.4.1). Catalysed by ribonucleoside-diphosphate reductase beta chain: Rcas_3780.
8. dUDP <=> dUTP. ATP + dUDP <=> ADP + dUTP (R02331, EC 2.7.4.6). Catalysed by nucleoside-diphosphate kinase: Rcas_0034.

[Reaction sequence 51 (genes listed for only part of it)]
1. Malonyl-[acyl-carrier protein] <=> Malonyl-[acp] methyl ester. Reaction R09543. No gene is listed for this step.
2. Malonyl-[acp] methyl ester <=> 3-Ketoglutaryl-[acp] methyl ester. Malonyl-[acp] methyl ester + Malonyl-[acyl-carrier protein] <=> 3-Ketoglutaryl-[acp] methyl ester + CO2 + Acyl-carrier protein (R10115, EC 2.3.1.179). Catalysed by 3-oxoacyl-[acyl-carrier-protein] synthase II: Rcas_0379, Rcas_1492, Rcas_4277, Rcas_4432.
3. 3-Ketoglutaryl-[acp] methyl ester <=> 3-Hydroxyglutaryl-[acp] methyl ester. 3-Ketoglutaryl-[acp] methyl ester + NADPH + H+ <=> 3-Hydroxyglutaryl-[acp] methyl ester + NADP+ (R10116, EC 1.1.1.100). Catalysed by 3-oxoacyl-[acyl-carrier protein] reductase: Rcas_0104, Rcas_0151, Rcas_2488, Rcas_2536, Rcas_3253, Rcas_3966.
4. 3-Hydroxyglutaryl-[acp] methyl ester <=> Enoylglutaryl-[acp] methyl ester. 3-Hydroxyglutaryl-[acp] methyl ester <=> Enoylglutaryl-[acp] methyl ester + H2O (R10117, EC 4.2.1.59). Catalysed by 3-hydroxyacyl-[acyl-carrier-protein] dehydratase: Rcas_2956.
5. Enoylglutaryl-[acp] methyl ester <=> Glutaryl-[acp] methyl ester. Enoylglutaryl-[acp] methyl ester + NADPH + H+ <=> Glutaryl-[acp] methyl ester + NADP+ (R10118, EC 1.3.1.10). Catalysed by enoyl-[acyl-carrier protein] reductase I: Rcas_3406.
6. Glutaryl-[acp] methyl ester <=> 3-Ketopimeloyl-[acp] methyl ester. Glutaryl-[acp] methyl ester + Malonyl-[acyl-carrier protein] <=> 3-Ketopimeloyl-[acp] methyl ester + CO2 + Acyl-carrier protein (R10119, EC 2.3.1.179). Catalysed by 3-oxoacyl-[acyl-carrier-protein] synthase II: Rcas_0379, Rcas_1492, Rcas_4277, Rcas_4432.
7. 3-Ketopimeloyl-[acp] methyl ester <=> 3-Hydroxypimeloyl-[acp] methyl ester. 3-Ketopimeloyl-[acp] methyl ester + NADPH + H+ <=> 3-Hydroxypimeloyl-[acp] methyl ester + NADP+ (R10120, EC 1.1.1.100). Catalysed by 3-oxoacyl-[acyl-carrier protein] reductase: Rcas_0104, Rcas_0151, Rcas_2488, Rcas_2536, Rcas_3253, Rcas_3966.
8. 3-Hydroxypimeloyl-[acp] methyl ester <=> Enoylpimeloyl-[acp] methyl ester. 3-Hydroxypimeloyl-[acp] methyl ester <=> Enoylpimeloyl-[acp] methyl ester + H2O (R10121, EC 4.2.1.59). Catalysed by 3-hydroxyacyl-[acyl-carrier-protein] dehydratase: Rcas_2956.
9. Enoylpimeloyl-[acp] methyl ester <=> Pimeloyl-[acyl-carrier protein] methyl ester. Enoylpimeloyl-[acp] methyl ester + NADPH + H+ <=> Pimeloyl-[acyl-carrier protein] methyl ester + NADP+ (R10122, EC 1.3.1.10). Catalysed by enoyl-[acyl-carrier protein] reductase I: Rcas_3406.
10. Pimeloyl-[acyl-carrier protein] methyl ester <=> Pimeloyl-[acyl-carrier protein]. Reaction R09725. No gene is listed for this step.

[Reaction sequence 52 (genes listed for only part of it)]
1. L-Glutamyl-tRNA(Glu) <=> (S)-4-Amino-5-oxopentanoate. Reaction R04109 (Rcas_2026), as in step 2 of reaction sequence 45.
2. (S)-4-Amino-5-oxopentanoate <=> 5-Aminolevulinate. Reaction R02272 (Rcas_1811, Rcas_2033, Rcas_2628, Rcas_3843), as in step 3 of reaction sequence 45.
3. 5-Aminolevulinate <=> Porphobilinogen. Reaction R00036 (Rcas_2032), as in step 4 of reaction sequence 45.
4. Porphobilinogen <=> Hydroxymethylbilane. Reaction R00084 (Rcas_2030), as in step 5 of reaction sequence 45.
5. Hydroxymethylbilane <=> Uroporphyrinogen III. Reaction R03165 (Rcas_2031), as in step 6 of reaction sequence 45.
6. Uroporphyrinogen III <=> Coproporphyrinogen III. Reaction R03197 (Rcas_0626, Rcas_2028), as in step 7 of reaction sequence 45.
7. Coproporphyrinogen III <=> Coproporphyrin III. Coproporphyrinogen III + 3 Oxygen <=> Coproporphyrin III + 3 Hydrogen peroxide (R04178, EC 1.3.3.15). Catalysed by protoporphyrinogen/coproporphyrinogen III oxidase: Rcas_2024.
8. Coproporphyrin III <=> Fe-coproporphyrin III. Fe-coproporphyrin III + 2 H+ <=> Coproporphyrin III + Fe2+ (R11329, EC 4.99.1.9). Catalysed by protoporphyrin/coproporphyrin ferrochelatase: Rcas_1204, Rcas_2029.
9. Fe-coproporphyrin III <=> Heme. Reaction R11522. No gene is listed for this step.

[Reaction sequence 53 (genes listed for only part of it)]
1. Uroporphyrinogen III <=> Precorrin 2. Reaction R03194 (Rcas_0636), as in step 1 of reaction sequence 43.
2. Precorrin 2 <=> Precorrin 3A. S-Adenosyl-L-methionine + Precorrin 2 <=> S-Adenosyl-L-homocysteine + Precorrin 3A + H+ (R03948, EC 2.1.1.130). Catalysed by precorrin-2/cobalt-factor-2 C20-methyltransferase: Rcas_0639.
3. Precorrin 3A <=> Precorrin 3B. Reaction R05217. No gene is listed for this step.
4. Precorrin 3B <=> Precorrin 4. S-Adenosyl-L-methionine + Precorrin 3B <=> S-Adenosyl-L-homocysteine + Precorrin 4 (R05180, EC 2.1.1.131). Catalysed by cobalt-precorrin 5A hydrolase / cobalt-factor III methyltransferase / precorrin-3B C17-methyltransferase: Rcas_0637.
5. Precorrin 4 <=> Precorrin 5. S-Adenosyl-L-methionine + Precorrin 4 <=> S-Adenosyl-L-homocysteine + Precorrin 5 (R05181, EC 2.1.1.133). Catalysed by precorrin-4/cobalt-precorrin-4 C11-methyltransferase: Rcas_0638.
6. Precorrin 5 <=> Precorrin 6X. Reaction R05219. No gene is listed for this step.
7. Precorrin 6X <=> Precorrin 6Y. Reaction R05150. No gene is listed for this step.
8. Precorrin 6Y <=> Precorrin 8X. 2 S-Adenosyl-L-methionine + Precorrin 6Y <=> 2 S-Adenosyl-L-homocysteine + Precorrin 8X + CO2 (R05149, EC 2.1.1.132). Catalysed by precorrin-6B C5,15-methyltransferase / cobalt-precorrin-6B C5,C15-methyltransferase: Rcas_0640.
9. Precorrin 8X <=> Hydrogenobyrinate (R05177, EC 5.4.99.61). Catalysed by precorrin-8X/cobalt-precorrin-8 methylmutase: Rcas_0642.
10. Hydrogenobyrinate <=> Hydrogenobyrinate a,c diamide. Hydrogenobyrinate + 2 L-Glutamine + 2 ATP + 2 H2O <=> Hydrogenobyrinate a,c diamide + 2 Orthophosphate + 2 L-Glutamate + 2 ADP (R05224, EC 6.3.5.9). Catalysed by cobyrinic acid a,c-diamide synthase: Rcas_0635.
11. Hydrogenobyrinate a,c diamide <=> Cob(II)yrinate a,c diamide. Hydrogenobyrinate a,c diamide + Cobalt ion + ATP + H2O <=> Cob(II)yrinate a,c diamide + Orthophosphate + ADP + H+ (R05227, EC 6.6.1.2). Catalysed by cobaltochelatase CobN: Rcas_0648.

[Reaction sequence 54 (genes listed for only part of it)]
1. GTP <=> Formamidopyrimidine nucleoside triphosphate. GTP + H2O <=> Formamidopyrimidine nucleoside triphosphate (R00428, EC 3.5.4.16). Catalysed by GTP cyclohydrolase IA: Rcas_0301.
2. Formamidopyrimidine nucleoside triphosphate <=> 2,5-Diaminopyrimidine nucleoside triphosphate. Formamidopyrimidine nucleoside triphosphate + H2O <=> 2,5-Diaminopyrimidine nucleoside triphosphate + Formate (R05046, EC 3.5.4.16). Catalysed by GTP cyclohydrolase IA: Rcas_0301.
3. 2,5-Diaminopyrimidine nucleoside triphosphate <=> 2,5-Diamino-6-(5'-triphosphoryl-3',4'-trihydroxy-2'-oxopentyl)-amino-4-oxopyrimidine (R05048, EC 3.5.4.16). Catalysed by GTP cyclohydrolase IA: Rcas_0301.
4. 2,5-Diamino-6-(5'-triphosphoryl-3',4'-trihydroxy-2'-oxopentyl)-amino-4-oxopyrimidine <=> 7,8-Dihydroneopterin 3'-triphosphate. 7,8-Dihydroneopterin 3'-triphosphate + H2O <=> 2,5-Diamino-6-(5'-triphosphoryl-3',4'-trihydroxy-2'-oxopentyl)-amino-4-oxopyrimidine (R04639, EC 3.5.4.16). Catalysed by GTP cyclohydrolase IA: Rcas_0301.
5. 7,8-Dihydroneopterin 3'-triphosphate <=> Dihydroneopterin phosphate. Reaction R04638. No gene is listed for this step.
6. Dihydroneopterin phosphate <=> 7,8-Dihydroneopterin. Reaction R04621. No gene is listed for this step.
  Alternative to steps 5-6: 7,8-Dihydroneopterin 3'-triphosphate <=> 7,8-Dihydroneopterin. 7,8-Dihydroneopterin 3'-triphosphate + 3 H2O <=> 7,8-Dihydroneopterin + 3 Orthophosphate (R04620, EC 3.1.3.1). Catalysed by alkaline phosphatase: Rcas_3268.
7. 7,8-Dihydroneopterin <=> 6-(Hydroxymethyl)-7,8-dihydropterin. Reaction R03504. No gene is listed for this step.
8. 6-(Hydroxymethyl)-7,8-dihydropterin <=> 6-Hydroxymethyl-7,8-dihydropterin diphosphate. ATP + 6-(Hydroxymethyl)-7,8-dihydropterin <=> AMP + 6-Hydroxymethyl-7,8-dihydropterin diphosphate (R03503, EC 2.7.6.3). Catalysed by 2-amino-4-hydroxy-6-hydroxymethyldihydropteridine diphosphokinase: Rcas_2431.
9. From the product of step 7: 6-(Hydroxymethyl)-7,8-dihydropterin <=> Dihydropteroate. Reaction R03066. No gene is listed for this step.
10. From the product of step 8: 6-Hydroxymethyl-7,8-dihydropterin diphosphate <=> Dihydropteroate. Reaction R03067. No gene is listed for this step.
11. Dihydropteroate <=> Dihydrofolate. ATP + Dihydropteroate + L-Glutamate <=> ADP + Orthophosphate + Dihydrofolate (R02237, EC 6.3.2.12, 6.3.2.17). Catalysed by dihydrofolate synthase / folylpolyglutamate synthase: Rcas_0087.
12. Dihydrofolate <=> Tetrahydrofolate. Reaction R00936 or R00939. No gene is listed for this step.

[Reaction sequence 55 (genes listed for only part of it)]
1. Glycine <=> L-Serine. Reaction R00945 (Rcas_1155), as in step 1 of reaction sequence 23.
2. L-Serine <=> Hydroxypyruvate. Reaction R00588. No gene is listed for this step.
3. Hydroxypyruvate <=> D-Glycerate. D-Glycerate + NAD+ <=> Hydroxypyruvate + NADH + H+ (R01388, EC 1.1.1.26). Catalysed by glyoxylate reductase: Rcas_4324.
4. D-Glycerate <=> 2-Phospho-D-glycerate. D-Glycerate + ATP <=> 2-Phospho-D-glycerate + ADP (R08572, EC 2.7.1.165). Catalysed by glycerate 2-kinase: Rcas_3272.
5. 2-Phospho-D-glycerate <=> Phosphoenolpyruvate. Reaction R00658 (Rcas_0074), as in step 2 of reaction sequence 9.
6. Phosphoenolpyruvate <=> Oxaloacetate. Reaction R00345 (Rcas_2377, Rcas_2967), as in step 3 of reaction sequence 41.
7. Oxaloacetate <=> (S)-Malate. Reaction R00342 (Rcas_0283), as in step 10 of reaction sequence 3.
8. (S)-Malate <=> L-Malyl-CoA. Reaction R01256. No gene is listed for this step.
9. L-Malyl-CoA <=> Glyoxylate. Reaction R00473 (Rcas_0912), as in step 14 of reaction sequence 2.
10. Glyoxylate <=> Glycine. Reaction R00588. No gene is listed for this step.

[Reaction sequence 56 (genes listed for only part of it)]
1. Phosphoenolpyruvate + D-Erythrose 4-phosphate <=> 2-Dehydro-3-deoxy-D-arabino-heptonate 7-phosphate. Phosphoenolpyruvate + D-Erythrose 4-phosphate + H2O <=> 2-Dehydro-3-deoxy-D-arabino-heptonate 7-phosphate + Orthophosphate (R01826, EC 2.5.1.54). Catalysed by 3-deoxy-7-phosphoheptulonate synthase: Rcas_2565; 3-deoxy-7-phosphoheptulonate synthase: Rcas_3120.
2. 2-Dehydro-3-deoxy-D-arabino-heptonate 7-phosphate <=> 3-Dehydroquinate. 2-Dehydro-3-deoxy-D-arabino-heptonate 7-phosphate <=> 3-Dehydroquinate + Orthophosphate (R03083, EC 4.2.3.4). Catalysed by 3-dehydroquinate synthase: Rcas_0093.
3. 3-Dehydroquinate <=> 3-Dehydroshikimate. 3-Dehydroquinate <=> 3-Dehydroshikimate + H2O (R03084, EC 4.2.1.10). Catalysed by 3-dehydroquinate dehydratase II: Rcas_3731.
4. 3-Dehydroshikimate <=> Shikimate. Reaction R02413. No gene is listed for this step.
5. Shikimate <=> Shikimate 3-phosphate. ATP + Shikimate <=> ADP + Shikimate 3-phosphate (R02412, EC 2.7.1.71). Catalysed by shikimate kinase: Rcas_0091.
6. Shikimate 3-phosphate <=> 5-O-(1-Carboxyvinyl)-3-phosphoshikimate. Phosphoenolpyruvate + Shikimate 3-phosphate <=> Orthophosphate + 5-O-(1-Carboxyvinyl)-3-phosphoshikimate (R03460, EC 2.5.1.19). Catalysed by 3-phosphoshikimate 1-carboxyvinyltransferase: Rcas_1481.
7. 5-O-(1-Carboxyvinyl)-3-phosphoshikimate <=> Chorismate. 5-O-(1-Carboxyvinyl)-3-phosphoshikimate <=> Chorismate + Orthophosphate (R01714, EC 4.2.3.5). Catalysed by chorismate synthase: Rcas_3830.

[Reaction sequence 57 (genes listed for only part of it)]
1. L-Aspartate <=> 4-Phospho-L-aspartate. Reaction R00480 (Rcas_3005, Rcas_3187), as in step 1 of reaction sequence 7.
2. 4-Phospho-L-aspartate <=> L-Aspartate 4-semialdehyde. Reaction R02291 (Rcas_3188), as in step 2 of reaction sequence 7.
3. L-Aspartate 4-semialdehyde <=> (2S,4S)-4-Hydroxy-2,3,4,5-tetrahydrodipicolinate. L-Aspartate 4-semialdehyde + Pyruvate <=> (2S,4S)-4-Hydroxy-2,3,4,5-tetrahydrodipicolinate + H2O (R10147, EC 4.3.3.7). Catalysed by 4-hydroxy-tetrahydrodipicolinate synthase: Rcas_4291.
4. (2S,4S)-4-Hydroxy-2,3,4,5-tetrahydrodipicolinate <=> 2,3,4,5-Tetrahydrodipicolinate. Reaction R04198 or R04199. No gene is listed for this step.
5. 2,3,4,5-Tetrahydrodipicolinate <=> N-Succinyl-2-L-amino-6-oxoheptanedioate. Reaction R04365. No gene is listed for this step.
6. N-Succinyl-2-L-amino-6-oxoheptanedioate <=> N-Succinyl-LL-2,6-diaminoheptanedioate. N-Succinyl-LL-2,6-diaminoheptanedioate + 2-Oxoglutarate <=> N-Succinyl-2-L-amino-6-oxoheptanedioate + L-Glutamate (R04475, EC 2.6.1.17). Catalysed by acetylornithine/N-succinyldiaminopimelate aminotransferase: Rcas_1224.
7. N-Succinyl-LL-2,6-diaminoheptanedioate <=> LL-2,6-Diaminoheptanedioate. N-Succinyl-LL-2,6-diaminoheptanedioate + H2O <=> Succinate + LL-2,6-Diaminoheptanedioate (R02734, EC 3.5.1.18). Catalysed by succinyl-diaminopimelate desuccinylase: Rcas_3180.
8. LL-2,6-Diaminoheptanedioate <=> meso-2,6-Diaminoheptanedioate. Reaction R02735. No gene is listed for this step.
9. meso-2,6-Diaminoheptanedioate <=> L-Lysine. meso-2,6-Diaminoheptanedioate <=> L-Lysine + CO2 (R00451, EC 4.1.1.20). Catalysed by diaminopimelate decarboxylase: Rcas_1034.

[Reaction sequence 58 (genes listed for only part of it)]
1. D-Fructose 6-phosphate <=> D-Glucosamine 6-phosphate. L-Glutamine + D-Fructose 6-phosphate <=> L-Glutamate + D-Glucosamine 6-phosphate (R00768, EC 2.6.1.16). Catalysed by glutamine---fructose-6-phosphate transaminase (isomerizing): Rcas_1205, Rcas_3111.
2. D-Glucosamine 6-phosphate <=> alpha-D-Glucosamine 1-phosphate. Reaction R02060. No gene is listed for this step.
3. alpha-D-Glucosamine 1-phosphate <=> N-Acetyl-alpha-D-glucosamine 1-phosphate. Acetyl-CoA + alpha-D-Glucosamine 1-phosphate <=> CoA + N-Acetyl-alpha-D-glucosamine 1-phosphate (R05332, EC 2.3.1.157). Catalysed by bifunctional UDP-N-acetylglucosamine pyrophosphorylase / glucosamine-1-phosphate N-acetyltransferase: Rcas_0736.
4. N-Acetyl-alpha-D-glucosamine 1-phosphate <=> UDP-N-acetyl-alpha-D-glucosamine. UTP + N-Acetyl-alpha-D-glucosamine 1-phosphate <=> Diphosphate + UDP-N-acetyl-alpha-D-glucosamine (R00416, EC 2.7.7.23). Catalysed by bifunctional UDP-N-acetylglucosamine pyrophosphorylase / glucosamine-1-phosphate N-acetyltransferase: Rcas_0736.
5. UDP-N-acetyl-alpha-D-glucosamine <=> UDP-N-acetyl-3-(1-carboxyvinyl)-D-glucosamine. Phosphoenolpyruvate + UDP-N-acetyl-alpha-D-glucosamine <=> UDP-N-acetyl-3-(1-carboxyvinyl)-D-glucosamine + Orthophosphate (R00660, EC 2.5.1.7). Catalysed by UDP-N-acetylglucosamine 1-carboxyvinyltransferase: Rcas_4330.
6. UDP-N-acetyl-3-(1-carboxyvinyl)-D-glucosamine <=> UDP-N-acetylmuramate. UDP-N-acetylmuramate + NAD+ <=> UDP-N-acetyl-3-(1-carboxyvinyl)-D-glucosamine + NADH + H+ (R03191, EC 1.3.1.98). Catalysed by UDP-N-acetylmuramate dehydrogenase: Rcas_1091. Alternatively: UDP-N-acetylmuramate + NADP+ <=> UDP-N-acetyl-3-(1-carboxyvinyl)-D-glucosamine + NADPH + H+ (R03192, EC 1.3.1.98). Catalysed by UDP-N-acetylmuramate dehydrogenase: Rcas_1091.

[Reaction sequence 59 (genes listed for only part of it)]
1. Acetyl-CoA <=> Acetoacetyl-CoA. Reaction R00238 (Rcas_0702, Rcas_0983, Rcas_3206, Rcas_1886, Rcas_2480), as in step 28 of reaction sequence 40.
2. Acetoacetyl-CoA + Acetyl-CoA <=> (S)-3-Hydroxy-3-methylglutaryl-CoA. (S)-3-Hydroxy-3-methylglutaryl-CoA + CoA <=> Acetyl-CoA + H2O + Acetoacetyl-CoA (R01978, EC 2.3.3.10). Catalysed by hydroxymethylglutaryl-CoA synthase: Rcas_0982.
3. (S)-3-Hydroxy-3-methylglutaryl-CoA <=> (R)-Mevalonate. Reaction R02082. No gene is listed for this step.
4. (R)-Mevalonate <=> (R)-5-Phosphomevalonate. ATP + (R)-Mevalonate <=> ADP + (R)-5-Phosphomevalonate (R02245, EC 2.7.1.36). Catalysed by mevalonate kinase: Rcas_1736.
5. (R)-5-Phosphomevalonate <=> (R)-5-Diphosphomevalonate. Reaction R03245. No gene is listed for this step.
6. (R)-5-Diphosphomevalonate <=> Isopentenyl diphosphate. ATP + (R)-5-Diphosphomevalonate <=> ADP + Orthophosphate + Isopentenyl diphosphate + CO2 (R01121, EC 4.1.1.33). Catalysed by diphosphomevalonate decarboxylase: Rcas_0936.
7. Isopentenyl diphosphate <=> Dimethylallyl diphosphate (R01123, EC 5.3.3.2). Catalysed by isopentenyl-diphosphate Delta-isomerase: Rcas_2215.

[Reaction sequence 60 (genes listed for only part of it)]
1. Oxaloacetate + Propanoyl-CoA <=> 2-Methylcitrate. Reaction R00931. No gene is listed for this step.
2. 2-Methylcitrate <=> 2-Methyl-trans-aconitate. Reaction R11263. No gene is listed for this step.
3. 2-Methyl-trans-aconitate <=> (Z)-But-2-ene-1,2,3-tricarboxylate. Reaction R11264. No gene is listed for this step.
4. (Z)-But-2-ene-1,2,3-tricarboxylate <=> (2S,3R)-3-Hydroxybutane-1,2,3-tricarboxylate. (2S,3R)-3-Hydroxybutane-1,2,3-tricarboxylate <=> (Z)-But-2-ene-1,2,3-tricarboxylate + H2O (R04425, EC 4.2.1.99). Catalysed by aconitate hydratase A / 2-methylisocitrate dehydratase: Rcas_0881.
5. (2S,3R)-3-Hydroxybutane-1,2,3-tricarboxylate <=> Succinate. (2S,3R)-3-Hydroxybutane-1,2,3-tricarboxylate <=> Pyruvate + Succinate (R00409, EC 4.1.3.30). Catalysed by isocitrate/methylisocitrate lyase: Rcas_4375.
6. Succinate <=> Fumarate. Reaction R02164 (Rcas_3080, Rcas_3081, Rcas_3079), as in step 11 of reaction sequence 2.
7. Fumarate <=> (S)-Malate. Reaction R01082 (Rcas_0925), as in step 12 of reaction sequence 2.
8. (S)-Malate <=> Oxaloacetate. Reaction R00342 (Rcas_0283), as in step 10 of reaction sequence 3.

[Reaction sequence 61 (genes listed for only part of it)]
1. L-Valine <=> 3-Methyl-2-oxobutanoic acid. Reaction R01214 (Rcas_1550, Rcas_2479), as in step 5 of reaction sequence 4.
2. 3-Methyl-2-oxobutanoic acid <=> 2-Dehydropantoate. 5,10-Methylenetetrahydrofolate + 3-Methyl-2-oxobutanoic acid + H2O <=> Tetrahydrofolate + 2-Dehydropantoate (R01226, EC 2.1.2.11). Catalysed by 3-methyl-2-oxobutanoate hydroxymethyltransferase: Rcas_0334.
3. 2-Dehydropantoate <=> (R)-Pantoate. (R)-Pantoate + NADP+ <=> 2-Dehydropantoate + NADPH + H+ (R02472, EC 1.1.1.169). Catalysed by 2-dehydropantoate 2-reductase: Rcas_0698, Rcas_0858.
4. New starting compound: L-Aspartate <=> beta-Alanine. Reaction R00489. No gene is listed for this step.
5. (R)-Pantoate + beta-Alanine <=> Pantothenate. ATP + (R)-Pantoate + beta-Alanine <=> AMP + Diphosphate + Pantothenate (R02473, EC 6.3.2.1). Catalysed by pantoate--beta-alanine ligase: Rcas_0333.

[Reaction sequence 62 (genes listed for only part of it)]
1. 5-Amino-6-(1-D-ribitylamino)uracil <=> 5-Amino-5-(4-hydroxybenzyl)-6-(D-ribitylimino)-5,6-dihydrouracil. Reaction R12161. No gene is listed for this step.
2. 5-Amino-5-(4-hydroxybenzyl)-6-(D-ribitylimino)-5,6-dihydrouracil <=> 7,8-Didemethyl-8-hydroxy-5-deazariboflavin. Reaction R12162. No gene is listed for this step.
3. New starting compound: (2S)-2-Phospholactate <=> (2S)-Lactyl-2-diphospho-5'-guanosine. (2S)-2-Phospholactate + GTP <=> (2S)-Lactyl-2-diphospho-5'-guanosine + Diphosphate (R09397, EC 2.7.7.68). Catalysed by 2-phospho-L-lactate/phosphoenolpyruvate guanylyltransferase: Rcas_3980.
4. (2S)-Lactyl-2-diphospho-5'-guanosine + 7,8-Didemethyl-8-hydroxy-5-deazariboflavin <=> Coenzyme F420-0. 7,8-Didemethyl-8-hydroxy-5-deazariboflavin + (2S)-Lactyl-2-diphospho-5'-guanosine <=> Coenzyme F420-0 + GMP (R09398, EC 2.7.8.28). Catalysed by LPPG:FO 2-phospho-L-lactate transferase: Rcas_3979.
5. Coenzyme F420-0 <=> Coenzyme F420-1. Coenzyme F420-0 + GTP + L-Glutamate <=> Coenzyme F420-1 + GDP + Orthophosphate (R09399, EC 6.3.2.31). Catalysed by coenzyme F420-0:L-glutamate ligase / coenzyme F420-1:gamma-L-glutamate ligase: Rcas_3977.
6. Coenzyme F420-1 <=> Coenzyme F420. Coenzyme F420-1 + GTP + L-Glutamate <=> Coenzyme F420 + GDP + Orthophosphate (R09400, EC 6.3.2.34). Catalysed by coenzyme F420-0:L-glutamate ligase / coenzyme F420-1:gamma-L-glutamate ligase: Rcas_3977.

[Reaction sequence 63 (genes listed for only part of it)]
1. L-Glutamate <=> LysW-L-glutamate. Reaction R10929. No gene is listed for this step.
2. LysW-L-glutamate <=> LysW-L-glutamyl 5-phosphate. LysW-L-glutamate + ATP <=> LysW-L-glutamyl 5-phosphate + ADP (R10930, EC 2.7.2.19). Catalysed by [amino group carrier protein]-L-2-aminoadipate/L-glutamate 6-kinase: Rcas_3466.
3. LysW-L-glutamyl 5-phosphate <=> LysW-L-glutamate 5-semialdehyde. LysW-L-glutamyl 5-phosphate + NADPH + H+ <=> LysW-L-glutamate 5-semialdehyde + NADP+ + Orthophosphate (R10931, EC 1.2.1.106). Catalysed by [amino group carrier protein]-6-phospho-L-2-aminoadipate/5-phospho-L-glutamate reductase: Rcas_3468.
4. LysW-L-glutamate 5-semialdehyde <=> LysW-L-ornithine. LysW-L-glutamate 5-semialdehyde + L-Glutamate <=> LysW-L-ornithine + 2-Oxoglutarate (R10932, EC 2.6.1.-). Catalysed by [amino-group carrier protein]-gamma-(L-lysyl/L-ornithyl)-L-glutamate aminotransferase: Rcas_3460.
5. LysW-L-ornithine <=> L-Ornithine. LysW-L-ornithine + H2O <=> L-Ornithine + alpha-Aminoadipate carrier protein LysW (R10933, EC 3.5.1.132). Catalysed by [amino group carrier protein]-lysine/ornithine hydrolase: Rcas_3459.

[Reaction sequence 64 (genes listed for only part of it)]
1. AMP <=> IMP. Reaction R00181. No gene is listed for this step.
2. IMP <=> Inosine. IMP + H2O <=> Inosine + Orthophosphate (R01126, EC 3.1.3.5). Catalysed by 5'-nucleotidase / UDP-sugar diphosphatase: Rcas_1226.
3. From the substrate of step 1: AMP <=> Adenosine. AMP + H2O <=> Adenosine + Orthophosphate (R00183, EC 3.1.3.5). Catalysed by 5'-nucleotidase / UDP-sugar diphosphatase: Rcas_1226.
4. Adenosine <=> Inosine. Adenosine + H2O <=> Inosine + Ammonia (R01560, EC 3.5.4.4). Catalysed by adenosine deaminase: Rcas_2430.
5. Inosine <=> Hypoxanthine. Inosine + Orthophosphate <=> Hypoxanthine + alpha-D-Ribose 1-phosphate (R01863, EC 2.4.2.1). Catalysed by purine-nucleoside phosphorylase: Rcas_1655.
6. Hypoxanthine <=> Xanthine. Reaction R01768 or R01769. No gene is listed for this step.
7. Xanthine <=> Urate. Reaction R02103 or R02107. No gene is listed for this step.

[Reaction sequence 65 (genes listed for only part of it)]
1. UDP-N-acetyl-alpha-D-glucosamine <=> UDP-N-acetyl-2-amino-2-deoxy-D-glucuronate. UDP-N-acetyl-alpha-D-glucosamine + 2 NAD+ + H2O <=> UDP-N-acetyl-2-amino-2-deoxy-D-glucuronate + 2 NADH + 2 H+ (R00421, EC 1.1.1.136). Catalysed by UDP-N-acetyl-D-glucosamine dehydrogenase: Rcas_3083.
2. UDP-N-acetyl-2-amino-2-deoxy-D-glucuronate <=> UDP-2-acetamido-2-deoxy-alpha-D-ribo-hex-3-uluronate. UDP-N-acetyl-2-amino-2-deoxy-D-glucuronate + NAD+ <=> UDP-2-acetamido-2-deoxy-alpha-D-ribo-hex-3-uluronate + NADH + H+ (R10140, EC 1.1.1.335). Catalysed by UDP-N-acetyl-2-amino-2-deoxyglucuronate dehydrogenase: Rcas_2202.
3. UDP-2-acetamido-2-deoxy-alpha-D-ribo-hex-3-uluronate <=> UDP-2-acetamido-3-amino-2,3-dideoxy-alpha-D-glucuronate. Reaction R10141. No gene is listed for this step.
4. UDP-2-acetamido-3-amino-2,3-dideoxy-alpha-D-glucuronate <=> UDP-2,3-diacetamido-2,3-dideoxy-alpha-D-glucuronate. Acetyl-CoA + UDP-2-acetamido-3-amino-2,3-dideoxy-alpha-D-glucuronate <=> CoA + UDP-2,3-diacetamido-2,3-dideoxy-alpha-D-glucuronate (R10100, EC 2.3.1.201). Catalysed by UDP-2-acetamido-3-amino-2,3-dideoxy-glucuronate N-acetyltransferase: Rcas_0783, Rcas_2008.
5. UDP-2,3-diacetamido-2,3-dideoxy-alpha-D-glucuronate <=> UDP-2,3-diacetamido-2,3-dideoxy-alpha-D-mannuronate (R09600, EC 5.1.3.23). Catalysed by UDP-GlcNAc3NAcA epimerase: Rcas_0784.

[Reaction sequence 66]
1. Chorismate <=> Prephenate (R01715, EC 5.4.99.5). Catalysed by chorismate mutase: Rcas_3119.
2. Prephenate <=> Phenylpyruvate. Prephenate <=> Phenylpyruvate + H2O + CO2 (R01373, EC 4.2.1.51). Catalysed by prephenate dehydratase: Rcas_1552.
3. Phenylpyruvate <=> L-Phenylalanine. L-Phenylalanine + 2-Oxoglutarate <=> Phenylpyruvate + L-Glutamate (R00694, EC 2.6.1.9). Catalysed by histidinol-phosphate aminotransferase: Rcas_0200.

[Reaction sequence 67]
1. Chorismate <=> Prephenate. Reaction R01715 (Rcas_3119), as in step 1 of reaction sequence 66.
2. Prephenate <=> 3-(4-Hydroxyphenyl)pyruvate. Prephenate + NAD+ <=> 3-(4-Hydroxyphenyl)pyruvate + CO2 + NADH + H+ (R01728, EC 1.3.1.12). Catalysed by prephenate dehydrogenase: Rcas_2997.
3. 3-(4-Hydroxyphenyl)pyruvate <=> L-Tyrosine. L-Tyrosine + 2-Oxoglutarate <=> 3-(4-Hydroxyphenyl)pyruvate + L-Glutamate (R00734, EC 2.6.1.9). Catalysed by histidinol-phosphate aminotransferase: Rcas_0200.

[Reaction sequence 68]
1. L-Methionine <=> S-Adenosyl-L-methionine. Orthophosphate + Diphosphate + S-Adenosyl-L-methionine <=> ATP + L-Methionine + H2O (R00177, EC 2.5.1.6). Catalysed by S-adenosylmethionine synthetase: Rcas_0160, Rcas_1562.
2. S-Adenosyl-L-methionine <=> S-Adenosyl-L-homocysteine. S-Adenosyl-L-methionine + DNA cytosine <=> S-Adenosyl-L-homocysteine + 5-Methylcytosine in DNA (R04858, EC 2.1.1.37). Catalysed by DNA (cytosine-5)-methyltransferase 1: Rcas_1389.
3. S-Adenosyl-L-homocysteine <=> L-Homocysteine. S-Adenosyl-L-homocysteine + H2O <=> Adenosine + L-Homocysteine (R00192, EC 3.13.2.1). Catalysed by adenosylhomocysteinase: Rcas_0159.

Name of this pathway: Metabolic pathways - Roseiflexus castenholzii
KEGG pathway rca01100
